Glycine and Serine Metabolism in Paludibacter jiangxiensis NM7
Subsystem of EMBL GEMs Paludibacter jiangxiensis NM7, a genome-scale metabolic model of Paludibacter jiangxiensis NM7. It holds 10 reactions and 11 genes.
The model file names no subsystems; reactions are grouped by the subsystem or pathway that their identifiers have in BiGG, VMH, KEGG or MetaCyc, so a group may be only a fragment of its pathway.

reaction | equation | compartment | EC | gene rule | PMID
DSERDHr: D-serine dehydrogenase | Nicotinamide adenine dinucleotide phosphate + D-Serine <=> 2-Aminomalonate semialdehyde + H+ + Nicotinamide adenine dinucleotide phosphate - reduced | cytosol | - | WP_068702547.1 | -
LSERDHr: L-serine dehydrogenase | Nicotinamide adenine dinucleotide phosphate + L-Serine <=> 2-Aminomalonate semialdehyde + H+ + Nicotinamide adenine dinucleotide phosphate - reduced | cytosol | 1.1.1.276 | WP_068702547.1 | -
GLYCK2: Glycerate kinase | ATP + (R)-Glycerate => D-Glycerate 2-phosphate + ADP + H+ | cytosol | 2.7.1.31 | - | -
PGCD: Phosphoglycerate dehydrogenase | 3-Phospho-D-glycerate + Nicotinamide adenine dinucleotide => 3-Phosphohydroxypyruvate + H+ + Nicotinamide adenine dinucleotide - reduced | cytosol | 1.1.1.95 | WP_068704980.1 or WP_068705904.1 | -
PSERT: Phosphoserine transaminase | 3-Phosphohydroxypyruvate + L-Glutamate => 2-Oxoglutarate + O-Phospho-L-serine | cytosol | 2.6.1.52 | WP_068705905.1 | -
PSP_L: Phosphoserine phosphatase (L-serine) | H2O + O-Phospho-L-serine => Phosphate + L-Serine | cytosol | 3.1.3.3 | WP_068703678.1 | -
GHMT2r: Glycine hydroxymethyltransferase, reversible | L-Serine + 5,6,7,8-Tetrahydrofolate <=> Glycine + H2O + 5,10-Methylenetetrahydrofolate | cytosol | 2.1.2.1 | WP_068703586.1 | -
GLYAT: Glycine C-acetyltransferase | Acetyl-CoA + Glycine <=> L-2-Amino-3-oxobutanoate + Coenzyme A | cytosol | 2.3.1.37 | WP_068706100.1 or WP_068706282.1 | -
SERD_L: L-serine deaminase | L-Serine => Ammonium + Pyruvate | cytosol | 4.3.1.19 | WP_068704115.1 or WP_068705915.1 | -
THRD: L-threonine dehydrogenase | Nicotinamide adenine dinucleotide + L-Threonine => L-2-Amino-3-oxobutanoate + H+ + Nicotinamide adenine dinucleotide - reduced | cytosol | 1.1.1.103 | WP_068706280.1 | -

Genes: WP_068702547.1, WP_068703586.1, WP_068706100.1, WP_068706282.1, WP_068704980.1, WP_068705904.1, WP_068705905.1, WP_068703678.1, WP_068704115.1, WP_068705915.1, WP_068706280.1